Lactobacillus crispatus 2029 (Tjmoutinho/Lactobacillus): Exchange and demand reactions
Organism: Lactobacillus crispatus 2029
93 reactions.

Boundary reactions, extracellular, both ways: H+; L-methionine R-oxide; Pb; Glycine; L-alanylglycine; ala-L-Thr-L; ala-L-glu-L; Salicin; Cd2+; GLUM; D-Fructose; Glycerol-3-phosphate; H2O; Cu2+; D-Mannitol; Cys-Gly; NH3; Maltose; Glycerol; Gly-Met; Phosphate; L-Methionine; Zn2+; ala-L-asp-L; Sucrose; Dulcose; Gly-Phe; D-Serine; L-Glutamate; GABA; L-Serine; D-Methionine; N-Acetyl-D-glucosamine; Gly-Cys; Ursin; XAN; Gly-Gln; Riboflavin; Amylotriose; Sorbitol; D-Alanine; Mg; L-Malate; Na+; D-Mannose; Gly-Tyr; fe3; Mn2+; Co2+; L-Methionine S-oxide; 2-Oxoglutarate; Hg2+; Ala-Leu; gly-asp-L; D-Glucose; TRHL; HYXN; gly-pro-L; Maltohexaose; Gly-Leu; O2; gly-glu-L; Ala-Gln; Uracil; L-Glutamine; met-L-ala-L; gly-asn-L; K+; Ala-His; Thiamin; CELB; CO2; CoA; L-Valine; Putrescine; meso-2,6-Diaminopimelate; Menaquinone 7; NADP; Heme; ocdca; Cl-; Sulfate; Cobinamide; L-Arginine; L-Lysine; Folate; L-Isoleucine; Ca2+; Guanosine; Spermidine; Lanosterol; L-Tryptophan.

Boundary reactions, cytosol, both ways: Biomass.